Pyrimidine catabolism in Mycoplasma pneumoniae M129
Subsystem of AGORA2 Mycoplasma pneumoniae M129, a genome-scale metabolic model of Mycoplasma pneumoniae M129, version 2.01. It holds 6 reactions and 5 genes.
Reactions are grouped by the subsystem they have in other AGORA2 strains.

1. dCTP aminohydrolase (dUMP-forming)
   dCTP + 2 H2O → dUMP + Ammonium + Diphosphate  (cytoplasm)
   Genes: MPN065 or NP_109753.1

2. Deoxycytidine Deaminase, EC 3.5.4.5
   Deoxycytidine + H2O + H+ → Deoxyuridine + Ammonium  (cytoplasm)
   Genes: NP_109753.1 or MPN065 or MPN017

3. Thymidine Phosphorylase, EC 2.4.2.2, 2.4.2.4
   phosphate + Thymidine ⇌ 2-Deoxy-D-ribose 1-phosphate + Thymine  (cytoplasm)
   Genes: NP_109752.1

4. Cytidine Deaminase, EC 3.5.4.5
   Cytidine + H2O + H+ → Ammonium + Uridine  (cytoplasm)
   Genes: NP_109753.1 or MPN065 or MPN017

5. Pyrimidine-Nucleoside Phosphorylase (Uracil), EC 2.4.2.2, 2.4.2.3
   phosphate + Uridine ⇌ alpha-D-Ribose 1-phosphate + uracil  (cytoplasm)
   Genes: MPN064

6. pyrimidine-nucleoside phosphorylase (cytosine), EC 2.4.2.2
   cytosine + alpha-D-Ribose 1-phosphate → Cytidine + phosphate  (cytoplasm)
   Genes: MPN064

Genes: NP_109753.1, MPN065, MPN017, MPN064, NP_109752.1